poly(glycerol phosphate) wall teichoic acid biosynthesis in an organism or community that the file does not name
Subsystem of Leptolyngbya_sp.O-77 (paromita98/RECONSTRUCTION-OF-GENOME-SCALE-METABOLIC-MODEL), a genome-scale metabolic model of an organism or community that the file does not name. It holds 7 reactions and 22 genes.

- H2O + ATP => Phosphate + H+ + ADP in the cytosol. ATP phosphohydrolase (protein-secreting) (EC 7.1.2.2, 3.6.3.14), encoded by (NZ_AP017367_1_5063476_5064858 and NZ_AP017367_1_907100_905592) or NZ_AP017367_1_1073105_1074094 or NZ_AP017367_1_1174299_1172830 or NZ_AP017367_1_1178841_1177345 or NZ_AP017367_1_1433196_1434686 or NZ_AP017367_1_1981492_1980431 or NZ_AP017367_1_2664448_2663288 or NZ_AP017367_1_2680396_2678909 or NZ_AP017367_1_3693095_3691974 or NZ_AP017367_1_3827030_3827737 or NZ_AP017367_1_3910563_3909442 or NZ_AP017367_1_3961267_3962331 or NZ_AP017367_1_4199965_4201479 or NZ_AP017367_1_4258510_4260165 or NZ_AP017367_1_4312678_4314432 or NZ_AP017367_1_4702316_4701537 or NZ_AP017367_1_4787040_4785319 or NZ_AP017367_1_570918_569443 or NZ_AP017367_1_734345_735595 or NZ_AP017367_1_80638_82239. KEGG R00086; MetaNetX MNXR96131.
- H2O + UDP-N-acetylglucosamine => UDP + N-Acetyl-D-mannosamine in the cytosol. UDP-N-acetyl-D-glucosamine 2-epimerase (EC 5.1.3.14), encoded by NZ_AP017367_1_1305544_1306629. KEGG R00414; MetaNetX MNXR105025.
- UDP-N-acetylglucosamine <=> UDP-N-acetyl-D-mannosamine in the cytosol. UDP-N-acetyl-D-glucosamine 2-epimerase (EC 5.1.3.14), encoded by NZ_AP017367_1_1305544_1306629. MetaNetX MNXR105024.
- H2O + UDP-N-acetyl-D-mannosamine => UDP + N-Acetyl-D-mannosamine in the cytosol. N-acetyl-D-mannosamine N-acetylmannosaminohydrolase (EC 5.1.3.14), encoded by NZ_AP017367_1_1305544_1306629. MetaNetX MNXR107680.
- Prenol-45n teichoic acid + Peptidoglycan polymer (n-1 subunits) <=> H+ + Undecaprenylphosphate + glycerol teichoic acid (n=45), linked, unsubstituted in the cytosol. Teichoic acid (unsubstituted) export (EC 7.5.2.4, 3.6.3.40), encoded by NZ_AP017367_1_3827030_3827737.
- Peptidoglycan polymer (n-1 subunits) + Prenol-45n teichoic acid-glucose substituted <=> H+ + Undecaprenylphosphate + glycerol teichoic acid (n=45), linked, glucose substituted in the cytosol. Teichoic acid (glucose substituted) export (EC 7.5.2.4, 3.6.3.40), encoded by NZ_AP017367_1_3827030_3827737.
- Peptidoglycan polymer (n-1 subunits) + Prenol-45n teichoic acid-alanine substituted <=> H+ + Undecaprenylphosphate + glycerol teichoic acid (n=45), linked, D-ala substituted in the cytosol. Teichoic acid (D-alanine substituted) export (EC 7.5.2.4, 3.6.3.40), encoded by NZ_AP017367_1_3827030_3827737.

Genes: NZ_AP017367_1_5063476_5064858, NZ_AP017367_1_907100_905592, NZ_AP017367_1_1073105_1074094, NZ_AP017367_1_1174299_1172830, NZ_AP017367_1_1178841_1177345, NZ_AP017367_1_1433196_1434686, NZ_AP017367_1_1981492_1980431, NZ_AP017367_1_2664448_2663288, NZ_AP017367_1_2680396_2678909, NZ_AP017367_1_3693095_3691974, NZ_AP017367_1_3827030_3827737, NZ_AP017367_1_3910563_3909442, NZ_AP017367_1_3961267_3962331, NZ_AP017367_1_4199965_4201479, NZ_AP017367_1_4258510_4260165, NZ_AP017367_1_4312678_4314432, NZ_AP017367_1_4702316_4701537, NZ_AP017367_1_4787040_4785319, NZ_AP017367_1_570918_569443, NZ_AP017367_1_734345_735595, NZ_AP017367_1_80638_82239, NZ_AP017367_1_1305544_1306629